A KEGG organism pathway
Organism: Methylomonas sp. LL1 (Prokaryotes > Bacteria > other Gammaproteobacteria > Methylomonas)
Genes are placed on KEGG's reference pathway by orthology. The organism may not use every step.

## Reaction sequence 1
Step 1: beta-D-Glucose 6-phosphate => D-Glucono-1,5-lactone 6-phosphate. beta-D-Glucose 6-phosphate + NADP+ <=> D-Glucono-1,5-lactone 6-phosphate + NADPH + H+ (R02736, EC 1.1.1.363, 1.1.1.49). Catalysed by glucose-6-phosphate 1-dehydrogenase: zwf (IVG45_08435), IVG45_14055. Alternatively: beta-D-Glucose 6-phosphate + NAD+ <=> D-Glucono-1,5-lactone 6-phosphate + NADH + H+ (R10907, EC 1.1.1.363). Catalysed by glucose-6-phosphate 1-dehydrogenase: zwf, IVG45_14055.
Step 2: D-Glucono-1,5-lactone 6-phosphate => 6-Phospho-D-gluconate. D-Glucono-1,5-lactone 6-phosphate + H2O <=> 6-Phospho-D-gluconate (R02035, EC 3.1.1.31). Catalysed by 6-phosphogluconolactonase: pgl (IVG45_08440).
Step 3: 6-Phospho-D-gluconate => D-Ribulose 5-phosphate. 6-Phospho-D-gluconate + NADP+ <=> D-Ribulose 5-phosphate + CO2 + NADPH + H+ (R01528, EC 1.1.1.44). Catalysed by 6-phosphogluconate dehydrogenase: gnd (IVG45_08475). Alternatively: 6-Phospho-D-gluconate + NAD+ <=> D-Ribulose 5-phosphate + CO2 + NADH + H+ (R10221, EC 1.1.1.343). Catalysed by 6-phosphogluconate dehydrogenase: gnd.
Step 4: D-Ribulose 5-phosphate <=> D-Xylulose 5-phosphate (R01529, EC 5.1.3.1). Catalysed by ribulose-phosphate 3-epimerase: rpe (IVG45_08505).
Step 5: From the product of step 3: D-Ribulose 5-phosphate <=> D-Ribose 5-phosphate. D-Ribose 5-phosphate <=> D-Ribulose 5-phosphate (R01056, EC 5.3.1.6). Catalysed by ribose 5-phosphate isomerase A: rpiA (IVG45_02585), rpiA (IVG45_13290).
Step 6: D-Ribose 5-phosphate + D-Xylulose 5-phosphate <=> Sedoheptulose 7-phosphate + D-Glyceraldehyde 3-phosphate. Sedoheptulose 7-phosphate + D-Glyceraldehyde 3-phosphate <=> D-Ribose 5-phosphate + D-Xylulose 5-phosphate (R01641, EC 2.2.1.1). Catalysed by transketolase: tkt (IVG45_14900), tkt (IVG45_20190).
Step 7: Sedoheptulose 7-phosphate + D-Glyceraldehyde 3-phosphate <=> D-Erythrose 4-phosphate + D-Fructose 6-phosphate (R08575, EC 2.2.1.2). Catalysed by transaldolase: IVG45_14890.
Step 8: D-Erythrose 4-phosphate + D-Xylulose 5-phosphate <=> D-Fructose 6-phosphate + D-Glyceraldehyde 3-phosphate. D-Fructose 6-phosphate + D-Glyceraldehyde 3-phosphate <=> D-Erythrose 4-phosphate + D-Xylulose 5-phosphate (R01067, EC 2.2.1.1). Catalysed by transketolase: tkt.
Step 9: D-Fructose 6-phosphate <=> alpha-D-Glucose 6-phosphate. alpha-D-Glucose 6-phosphate <=> D-Fructose 6-phosphate (R13199, EC 5.3.1.9). Catalysed by glucose-6-phosphate isomerase: pgi (IVG45_19380).
Step 10: alpha-D-Glucose 6-phosphate <=> beta-D-Glucose 6-phosphate (R02739, EC 5.3.1.9). Catalysed by glucose-6-phosphate isomerase: pgi.

## Reaction sequence 2
Step 1: beta-D-Glucose 6-phosphate => D-Glucono-1,5-lactone 6-phosphate. Reaction R02736 (zwf, IVG45_14055), as in step 1 of reaction sequence 1.
Step 2: D-Glucono-1,5-lactone 6-phosphate => 6-Phospho-D-gluconate. Reaction R02035 (pgl), as in step 2 of reaction sequence 1.
Step 3: 6-Phospho-D-gluconate => 2-Dehydro-3-deoxy-6-phospho-D-gluconate. 6-Phospho-D-gluconate <=> 2-Dehydro-3-deoxy-6-phospho-D-gluconate + H2O (R02036, EC 4.2.1.12). Catalysed by phosphogluconate dehydratase: IVG45_08450.
Step 4: 2-Dehydro-3-deoxy-6-phospho-D-gluconate <=> D-Glyceraldehyde 3-phosphate + Pyruvate (R05605, EC 4.1.2.14). Catalysed by 2-dehydro-3-deoxyphosphogluconate aldolase / (4S)-4-hydroxy-2-oxoglutarate aldolase: IVG45_08455.

## Further reactions
D-Ribulose 5-phosphate + Formaldehyde <=> D-arabino-Hex-3-ulose 6-phosphate (R05338, EC 4.1.2.43). Catalysed by 3-hexulose-6-phosphate synthase: hxlA (IVG45_20185).
D-Fructose 1,6-bisphosphate <=> D-Glyceraldehyde 3-phosphate. D-Fructose 1,6-bisphosphate <=> Glycerone phosphate + D-Glyceraldehyde 3-phosphate (R01068, EC 4.1.2.13). Catalysed by fructose-bisphosphate aldolase, class II: fbaA (IVG45_14885).
D-Ribose 5-phosphate <=> 5-Phospho-alpha-D-ribose 1-diphosphate. ATP + D-Ribose 5-phosphate <=> AMP + 5-Phospho-alpha-D-ribose 1-diphosphate (R01049, EC 2.7.6.1). Catalysed by ribose-phosphate pyrophosphokinase: IVG45_19825.
D-Xylulose 5-phosphate => D-Glyceraldehyde 3-phosphate. D-Xylulose 5-phosphate + Orthophosphate <=> Acetyl phosphate + D-Glyceraldehyde 3-phosphate + H2O (R01621, EC 4.1.2.9). Catalysed by xylulose-5-phosphate/fructose-6-phosphate phosphoketolase: IVG45_00785.
D-Fructose 6-phosphate <=> D-Fructose 1,6-bisphosphate. Diphosphate + D-Fructose 6-phosphate <=> Orthophosphate + D-Fructose 1,6-bisphosphate (R00764, EC 2.7.1.90). Catalysed by diphosphate-dependent phosphofructokinase: IVG45_11720.
D-Fructose 1,6-bisphosphate => D-Fructose 6-phosphate. D-Fructose 1,6-bisphosphate + H2O <=> D-Fructose 6-phosphate + Orthophosphate (R00762, EC 3.1.3.11). Catalysed by fructose-1,6-bisphosphatase I: IVG45_13315.
alpha-D-Glucose 6-phosphate <=> beta-D-Fructose 6-phosphate (R02740, EC 5.3.1.9). Catalysed by glucose-6-phosphate isomerase: pgi.
D-Glycerate => 2-Phospho-D-glycerate. D-Glycerate + ATP <=> 2-Phospho-D-glycerate + ADP (R08572, EC 2.7.1.165). Catalysed by glycerate 2-kinase: IVG45_02995.
D-Glucono-1,5-lactone => D-Gluconic acid. D-Glucono-1,5-lactone + H2O <=> D-Gluconic acid (R01519, EC 3.1.1.17). Catalysed by gluconolactonase: IVG45_07835.
alpha-D-Ribose 1-phosphate <=> D-Ribose 5-phosphate (R01057, EC 5.4.2.2). Catalysed by phosphoglucomutase: IVG45_15700; phosphomannomutase / phosphoglucomutase: IVG45_21860.

Name of this pathway: Pentose phosphate pathway - Methylomonas sp. LL1
KEGG pathway mell00030
Class: Metabolism > Carbohydrate metabolism

## Modules complete in this genome
Pentose phosphate pathway (Pentose phosphate cycle) (M00004)
PRPP biosynthesis, ribose-5P => PRPP (M00005)
Pentose phosphate pathway, oxidative phase, glucose-6P => ribulose-5P (M00006)
Pentose phosphate pathway, non-oxidative phase, fructose-6P => ribose-5P (M00007)
Entner-Doudoroff pathway, glucose-6P => glyceraldehyde-3P + pyruvate (M00008)
